One subsystem of AGORA2 Escherichia coli 900105 10e, a genome-scale metabolic model of Escherichia coli 900105 10e, version 2.01: 33 reactions and 41 genes.

1. 3-hydroxycinnamate hydroxylase, EC 1.14.13.-
   3-hydroxycinnamic acid + H+ + NADH + O2 -> 2,3-dihydroxicinnamic acid + H2O + NAD+  (cytosol)
   Genes: EC900105_RS03635
   MetaNetX MNXR156

2. 2,3-dihydroxycinnamate 1,2-dioxygenase, EC 1.13.11.16
   2,3-dihydroxicinnamic acid + O2 -> H+ + 2-hydroxy-6-ketononatrienedioate  (cytosol)
   Genes: EC900105_RS03630
   MetaNetX MNXR1547

3. 2-hydroxy-6-ketononotrienedioate hydrolase, EC 3.7.1.14
   H2O + 2-hydroxy-6-ketononatrienedioate -> Fumarate + H+ + 2-Oxopent-4-enoate  (cytosol)
   Genes: EC900105_RS03625
   MetaNetX MNXR79300

4. 2-oxopent-4-enoate hydratase, EC 4.2.1.80
   H2O + 2-Oxopent-4-enoate -> 4-Hydroxy-2-oxopentanoate  (cytosol)
   Genes: WP_000160734.1 or EC900105_RS03620
   MetaNetX MNXR69594

5. 4-hydroxy-2-oxopentanoate aldolase, EC 4.1.3.39
   4-Hydroxy-2-oxopentanoate -> Acetaldehyde + Pyruvate  (cytosol)
   Genes: (EC900105_RS03610 or WP_001013499.1) or (WP_001013499.1 or EC900105_RS03610)
   MetaNetX MNXR2997

6. 3-(3-hydroxy-phenyl)propionate hydroxylase, EC 1.14.13.-
   3-(3-hydroxy-phenyl)propionate + H+ + NADH + O2 -> 3-(2,3-Dihydroxyphenyl)propanoate + H2O + NAD+  (cytosol)
   Genes: EC900105_RS03635
   MetaNetX MNXR162

7. 2,3-dihydroxypheylpropionate 1,2-dioxygenase, EC 1.13.11.16
   3-(2,3-Dihydroxyphenyl)propanoate + O2 -> H+ + 2-Hydroxy-6-oxonona-2,4-diene-1,9-dioate  (cytosol)
   Genes: EC900105_RS03630
   MetaNetX MNXR75896

8. 2-hydroxy-6-ketonona-2,4-dienedioic acid hydrolase, EC 3.7.1.-
   H2O + 2-Hydroxy-6-oxonona-2,4-diene-1,9-dioate -> H+ + 2-Oxopent-4-enoate + Succinate  (cytosol)
   Genes: EC900105_RS03625
   MetaNetX MNXR71753

9. Cinnamate dioxygenase, EC 1.14.12.19, 1.14.12.-
   trans-Cinnamate + H+ + NADH + O2 -> cis-3-(3-carboxyethenyl)-3,5-cyclohexadiene-1,2-diol + NAD+  (cytosol)
   Genes: EC900105_RS02115 or EC900105_RS02120
   MetaNetX MNXR1169

10. 2,3-dihydroxycinnamate dehydrogenase, EC 1.3.1.87
   cis-3-(3-carboxyethenyl)-3,5-cyclohexadiene-1,2-diol + NAD+ -> 2,3-dihydroxicinnamic acid + H+ + NADH  (cytosol)
   Genes: EC900105_RS02130
   MetaNetX MNXR1546

11. 3-deoxy-D-arabino-heptulosonate 7-phosphate synthetase, EC 4.1.2.15
   D-Erythrose 4-phosphate + H2O + Phosphoenolpyruvate -> 2-Dehydro-3-deoxy-D-arabino-heptonate 7-phosphate + phosphate  (cytosol)
   Genes: unknown gene and (EC900105_RS06000 or EC900105_RS02420 or EC900105_RS24940) and unknown gene
   MetaNetX MNXR1486

12. 3-dehydroquinate synthase, EC 4.2.3.4
   2-Dehydro-3-deoxy-D-arabino-heptonate 7-phosphate -> 3-Dehydroquinate + phosphate  (cytosol)
   Genes: WP_000439847.1 or EC900105_RS15740
   MetaNetX MNXR1594

13. 3-dehydroquinate dehydratase, irreversible, EC 4.2.1.10
   3-Dehydroquinate -> 3-Dehydroshikimate + H2O  (cytosol)
   Genes: EC900105_RS05945
   MetaNetX MNXR55233

14. shikimate dehydrogenase, EC 1.1.1.25
   3-Dehydroshikimate + H+ + NADPH <-> NADP+ + Shikimate  (cytosol)
   Genes: EC900105_RS15290 or EC900105_RS05940 or WP_000451211.1 or WP_000383460.1
   MetaNetX MNXR55917

15. shikimate:NAD+ 3-oxidoreductase
   NAD+ + Shikimate <-> 3-Dehydroshikimate + H+ + NADH  (cytosol)
   Genes: WP_000383460.1

16. shikimate kinase, EC 2.7.1.71
   ATP + Shikimate -> ADP + H+ + Shikimate 5-phosphate  (cytosol)
   Genes: 869695.4.2249_1.peg
   MetaNetX MNXR4842

17. 3-phosphoshikimate 1-carboxyvinyltransferase, EC 2.5.1.19
   Phosphoenolpyruvate + Shikimate 5-phosphate <-> 5-O-(1-Carboxyvinyl)-3-phosphoshikimate + phosphate  (cytosol)
   Genes: 869695.4.794_6.peg
   MetaNetX MNXR4464

18. chorismate synthase, EC 4.2.3.5
   5-O-(1-Carboxyvinyl)-3-phosphoshikimate -> chorismate + phosphate  (cytosol)
   Genes: 869695.4.5661_9.peg
   MetaNetX MNXR1160

19. chorismate mutase, EC 5.4.99.5
   chorismate -> Prephenate  (cytosol)
   Genes: 869695.4.5115_10.peg or 869695.4.5277_10_23.peg or 869695.4.5278_10_13.peg
   MetaNetX MNXR1159

20. L-arogenate aminotransferase
   L-Arogenate + 2-Oxoglutarate <-> L-glutamate + Prephenate  (cytosol)
   Genes: WP_001297164.1 or EC900105_RS14255

21. Phenylalanine Transaminase, EC 2.6.1.1, 2.6.1.42, 2.6.1.5, 2.6.1.57, 2.6.1.58, 2.6.1.9
   2-Oxoglutarate + L-phenylalanine <-> L-glutamate + keto-phenylpyruvate  (cytosol)
   Genes: 869695.4.1000_21.peg or 869695.4.1497_16.peg or 869695.4.4225_20.peg or 869695.4.449_21.peg or 869695.4.450_21.peg or 869695.4.816_21.peg or 869695.4.817_21.peg
   Rhea 25155; KEGG R00694; MetaNetX MNXR102631

22. L-arogenate:2-oxoglutarate aminotransferase, EC 2.6.1.57
   L-Arogenate + Oxaloacetate <-> L-aspartate + Prephenate  (cytosol)
   Genes: 869695.4.1000_21.peg or 869695.4.1497_16.peg or 869695.4.4225_20.peg or 869695.4.449_21.peg or 869695.4.450_21.peg or 869695.4.816_21.peg or 869695.4.817_21.peg
   MetaNetX MNXR8691

23. prephenate dehydratase, EC 4.2.1.51
   H+ + Prephenate -> CO2 + H2O + keto-phenylpyruvate  (cytosol)
   Genes: 869695.4.5278_10_13.peg
   MetaNetX MNXR4404

24. L-quinate:NADP+ 3-oxidoreductase
   NADP+ + Quinate <-> 3-Dehydroquinate + H+ + NADPH  (cytosol)
   Genes: WP_000383460.1

25. Quinate:NAD+ 5-oxidoreductase
   NAD+ + Quinate <-> 3-Dehydroquinate + H+ + NADH  (cytosol)
   Genes: WP_000383460.1

26. Melilotate 3-monooxygenase, EC 1.14.13.4
   H+ + Melilotate + NADH + O2 -> 3-(2,3-Dihydroxyphenyl)propanoate + H2O + NAD+  (cytosol)
   Genes: EC900105_RS03635
   MetaNetX MNXR7422

27. L-Phenylalanine Carboxy-Lyase, EC 4.1.1.28, 4.1.1.53
   H+ + L-phenylalanine -> CO2 + 2-phenylethanamine  (cytosol)
   Genes: WP_001005579.1 or EC900105_RS18750
   Rhea 19720; KEGG R00699; MetaNetX MNXR102650

28. Phenylpropanoate Dioxygenase, EC 1.14.12.19
   H+ + NADH + O2 + Phenylpropanoate -> cis-3-(3-carboxyethyl)-3,5-cyclohexadiene-1,2-diol + NAD+  (cytosol)
   Genes: EC900105_RS02115 or EC900105_RS02120 or (EC900105_RS02125 and EC900105_RS02135)
   MetaNetX MNXR4410

29. 2,3-dihydroxyphenylpropionate dehydrogenase, EC 1.3.1.87
   cis-3-(3-carboxyethyl)-3,5-cyclohexadiene-1,2-diol + NAD+ -> 3-(2,3-Dihydroxyphenyl)propanoate + H+ + NADH  (cytosol)
   Genes: EC900105_RS02130
   MetaNetX MNXR1582

30. Phenylacetaldehyde:NAD+ Oxidoreductase Phenylalanine Metabolism Styrene Degradation, EC 1.2.1.5
   H2O + NAD+ + phenylacetaldehyde -> 2 H+ + NADH + phenylacetate  (cytosol)
   Genes: EC900105_RS23645
   MetaNetX MNXR652

31. Phenylacetate Coenzyme A Ligase, EC 6.2.1.30
   ATP + CoA + phenylacetate -> AMP + phenylacetyl-CoA(4-) + Diphosphate  (cytosol)
   Genes: EC900105_RS23710
   Rhea 20959; KEGG R02539; MetaNetX MNXR102315

32. predicted multicomponent oxygenase/reductase subunit for phenylacetic acid degradation, EC 1.14.13.149
   H2O + O2 + phenylacetyl-CoA(4-) -> cis-dihydrodiol derivative of phenylacetyl-CoA  (cytosol)

33. Beta-ketoadipyl-CoA thiolase, EC 2.3.1.16
   CoA + cis-dihydrodiol derivative of phenylacetyl-CoA + H2O -> Acetyl-CoA + 3-hydroxyadipyl-CoA  (cytosol)

Subsystem: Phenylalanine metabolism